AGORA2 Clostridium botulinum F str 230613: Vitamin B12 metabolism
Organism: Clostridium botulinum F str 230613
33 reactions and 32 genes.

reaction | equation | compartment | EC | gene rule | PMID
Cobinamide adenyltransferase | ATP + Cobinamide + proton ⇌ Adenosyl cobinamide + triphosphate(5-) | cytosol | 2.5.1.17 | g.3249.peg.919 | -
Adenosyl cobinamide kinase | Adenosyl cobinamide + ATP → Adenosyl cobinamide phosphate + ADP + proton | cytosol | 2.7.1.156 | g.3249.peg.3661 | -
Adenosyl cobinamide phosphate guanyltransferase | Adenosyl cobinamide phosphate + GTP + proton → Adenosine-GDP-cobinamide + Diphosphate | cytosol | 2.7.1.156 | 758678.3.966_35.peg | -
Adenosylcobalamin 5-phosphate synthase | Adenosine-GDP-cobinamide + N1-(alpha-D-ribosyl)-5,6-dimethylbenzimidazole → Adenosylcobalamin + GMP + proton | cytosol | 3.1.3.73 | 758678.3.869_37.peg | -
Adenosyl cobinamide kinase (GTP) | Adenosyl cobinamide + GTP → Adenosyl cobinamide phosphate + GDP + proton | cytosol | 2.7.1.156 | g.3249.peg.3661 | -
precorrin-3B C17-methyltransferase | S-Adenosyl-L-methionine + cobalt-precorrin 3 → S-Adenosyl-L-homocysteine + cobalt-precorrin 4 | cytosol | 2.1.1.131 | 758678.3.1008_9.peg or 758678.3.1009_9.peg | -
S adenosyl L methionine precorrin 1 C methyltransferase | S-Adenosyl-L-methionine + Precorrin 1 ⇌ S-Adenosyl-L-homocysteine + dihydrosirohydrochlorin | cytosol | - | g.3249.peg.3021 or g.3249.peg.3249 | -
S adenosyl L methionine uroporphyrinogen III C methyltransferase | S-Adenosyl-L-methionine + Uroporphyrinogen III ⇌ S-Adenosyl-L-homocysteine + proton + Precorrin 1 | cytosol | - | g.3249.peg.3249 or g.3249.peg.3021 | -
precorrin-2 C20-methyltransferase | S-Adenosyl-L-methionine + dihydrosirohydrochlorin → S-Adenosyl-L-homocysteine + proton + Precorrin 3 A | cytosol | 2.1.1.130 | 758678.3.1006.peg | -
sirohydrochlorin cobaltochelatase | Co2+ + dihydrosirohydrochlorin → cobalt-precorrin 2 + 3 proton | cytosol | 4.99.1.3 | 758678.3.peg.1012 | -
sirohydrochlorin dehydrogenase (NAD) | dihydrosirohydrochlorin + Nicotinamide adenine dinucleotide → proton + Nicotinamide adenine dinucleotide - reduced + sirohydrochlorin | cytosol | 1.3.1.76, 2.1.1.107 | 758678.3.977_1.peg or 758678.3.979_2.peg or 758678.3.980_2.peg | -
sirohydrochlorin cobaltochelatase, irreversible | Co2+ + sirohydrochlorin → cobalt-precorrin 2 + proton | cytosol | 4.99.1.3 | 758678.3.1012_3.peg | -
sirohydrochlorin ferrochelatase | Fe2+ + sirohydrochlorin → 3 proton + Siroheme | cytosol | 2.1.1.107, 1.3.1.76, 4.99.1.4 | g.3249.peg.3740 | -
Precorrin-5 C1-methyltransferase, step 2 | S-Adenosyl-L-methionine + Cobalt-precorrin-5b → S-Adenosyl-L-homocysteine + cobalt-precorrin 6 | cytosol | - | 758678.3.995_13.peg | -
precorrin-6A reductase | cobalt-precorrin 6 + proton + Nicotinamide adenine dinucleotide phosphate - reduced → cobalt-dihydro-precorrin 6 + Nicotinamide adenine dinucleotide phosphate | cytosol | 1.3.1.54 | 758678.3.1010_15.peg | -
precorrin-6Y C5,15-methyltransferase (decarboxylating) | 2 S-Adenosyl-L-methionine + cobalt-dihydro-precorrin 6 → 2 S-Adenosyl-L-homocysteine + Carbon dioxide + cobalt-precorrin 8 + proton | cytosol | 2.1.1.132 | 758678.3.996_21.peg | -
precorrin-8X methylmutase | cobalt-precorrin 8 ⇌ Cobyrinate | cytosol | 5.4.1.2 | 758678.3.986_24.peg or 758678.3.987_24.peg | -
Cob(II)yrinate a,c-diamide synthase (glutamine-hydrolysing) | 2 ATP + Cobyrinate + 2 L-glutamine + Water → 2 ADP + Cob(II)yrinate a,c diamide + 2 L-glutamate + proton + Diphosphate | cytosol | 6.3.1.- | 758678.3.983_27.peg | -
cob(II)yrinic acid a,c-diamide reductase | 2 Cob(II)yrinate a,c diamide + Nicotinamide adenine dinucleotide - reduced → 2 Cob(I)yrinate a,c diamide + proton + Nicotinamide adenine dinucleotide | cytosol | 1.16.8.1 | 758678.3.peg.1014 or 758678.3.peg.2202 | -
cob(I)yrinic acid a,c-diamide adenosyltransferase | ATP + Cob(I)yrinate a,c diamide + proton → Adenosyl cobyrinate diamide + triphosphate(5-) | cytosol | 2.5.1.17 | 758678.3.1014_29.peg or 758678.3.2202_31.peg | -
adenosylcobyric acid synthase (glutamine-hydrolysing) | Adenosyl cobyrinate diamide + 4 ATP + 4 L-glutamine + 4 Water → adenosyl-cobyric acid + 4 ADP + 4 L-glutamate + 4 proton + 4 hydrogenphosphate | cytosol | 6.3.5.10 | 758678.3.970.peg or 758678.3.971.peg | -
adenosylcobinamide-phosphate synthase | adenosyl-cobyric acid + 1-Aminopropan-2-ol + ATP → Adenosyl cobinamide + ADP + proton + hydrogenphosphate | cytosol | 6.3.1.10 | 758678.3.966_35.peg | -
adenosylcobinamide-phosphate synthase | adenosyl-cobyric acid + D-1-Aminopropan-2-ol O-phosphate + ATP → Adenosyl cobinamide phosphate + ADP + proton + hydrogenphosphate | cytosol | 6.3.1.10 | 758678.3.972_33.peg | -
Oxygen Independent coproporphyrinogen-III oxidase | 2 S-Adenosyl-L-methionine + Coproporphyrinogen III → 2 Carbon dioxide + 2 5-Deoxyadenosine + 2 L-methionine + Protoporphyrinogen IX | cytosol | 1.3.99.22 | - | -
protoporphyrinogen oxidase (anaerobic) | 3 Fumarate + Protoporphyrinogen IX → Protoporphyrin + 3 Succinate | cytosol | 1.3.3.4 | - | -
precorrin-3B C17-methyltransferase | S-Adenosyl-L-methionine + Precorrin 3B → S-Adenosyl-L-homocysteine + 3 proton + Precorrin 4 | cytosol | 2.1.1.131 | 758678.3.1008_9.peg or 758678.3.1009_9.peg | -
precorrin-4 C11-methyltransferase | S-Adenosyl-L-methionine + Precorrin 4 → S-Adenosyl-L-homocysteine + proton + Precorrin 5 | cytosol | 2.1.1.133 | 758678.3.1007.peg | -
precorrin-6A reductase | proton + Nicotinamide adenine dinucleotide phosphate - reduced + Precorrin 6A → Nicotinamide adenine dinucleotide phosphate + Precorrin 6B | cytosol | 1.3.1.54 | 758678.3.1010_15.peg | -
precorrin-6Y C5,15-methyltransferase (decarboxylating) | 2 S-Adenosyl-L-methionine + Precorrin 6B → 2 S-Adenosyl-L-homocysteine + Carbon dioxide + 2 proton + Precorrin 8 | cytosol | 2.1.1.132 | 758678.3.998_17.peg | -
precorrin-8X methylmutase | proton + Precorrin 8 → Hydrogenobyrinate | cytosol | 5.4.1.2 | 758678.3.986_24.peg or 758678.3.987_24.peg | -
Hydrogenobyrinate  <=> Hydrogenobyrinate a,c diamide | 2 ATP + 2 L-glutamine + Water + Hydrogenobyrinate → 2 ADP + 2 L-glutamate + proton + Hydrogenobyrinate a,c diamide + Diphosphate | cytosol | 6.3.5.9, 6.3.5.11 | 758678.3.983_27.peg | -
alpha-ribazole 5-phosphate phosphatase | N1-(5-Phospho-alpha-D-ribosyl)-5,6-dimethylbenzimidazole + Water → hydrogenphosphate + N1-(alpha-D-ribosyl)-5,6-dimethylbenzimidazole | cytosol | 3.1.3.- | g.3249.peg.3784 | -
threonine-phosphate decarboxylase | proton + L-Threonine O-3-phosphate → D-1-Aminopropan-2-ol O-phosphate + Carbon dioxide | cytosol | 4.1.1.81 | 758678.3.973.peg | -

Genes: 758678.3.966_35.peg, 758678.3.972_33.peg, 758678.3.970.peg, 758678.3.971.peg, g.3249.peg.3661, 758678.3.869_37.peg, g.3249.peg.919, 758678.3.1008_9.peg, 758678.3.1009_9.peg, 758678.3.995_13.peg, 758678.3.996_21.peg, 758678.3.1010_15.peg, 758678.3.986_24.peg, 758678.3.987_24.peg, 758678.3.1014_29.peg, 758678.3.2202_31.peg, 758678.3.peg.1014, 758678.3.peg.2202, 758678.3.983_27.peg, g.3249.peg.3021, g.3249.peg.3249, 758678.3.1007.peg, 758678.3.1006.peg, 758678.3.998_17.peg, g.3249.peg.3784, 758678.3.peg.1012, 758678.3.1012_3.peg, 758678.3.977_1.peg, 758678.3.979_2.peg, 758678.3.980_2.peg, g.3249.peg.3740, 758678.3.973.peg